Path2Models BMID000000141774: Fatty acid biosynthesis
Organism: Polaromonas sp. (strain JS666 / ATCC BAA-500)
45 reactions and 23 genes.
The model assigns no subsystems; reactions are grouped by the KEGG pathway of their KEGG reaction, so a group may be only a fragment of its pathway. Arrows are two-way because the pipeline did not curate directions.

1. R07765, EC 1.3.1.93
   H(+) + NADH(2-) + (2E)-Octadecenoyl-[acp] <-> Octadecanoyl-[acyl-carrier protein] + NAD(+)  (intracellular)
   Genes: Bpro_2419

2. Acyl-[acyl-carrier-protein],hydrogen-donor:oxygen oxidoreductase, EC 1.14.19.2
   Oleoyl-[acyl-carrier protein] + 2 H2O + an oxidized electron acceptor <-> Octadecanoyl-[acyl-carrier protein] + AH2 + dioxygen  (intracellular)
   Genes: Bpro_3804 or Bpro_5325 or Bpro_5328

3. Hexadecanoyl-[acyl-carrier protein]:malonyl-CoA C-acyltransferase(decarboxylating, oxoacyl- and enoyl-reducing), EC 1.3.1.9, 2.3.1.86
   H(+) + NADH(2-) + trans-Hexadec-2-enoyl-[acp] <-> NAD(+) + palmitoyl-[acyl-carrier protein]  (intracellular)
   Genes: Bpro_2419

4. R07762, EC 2.3.1.179, 2.3.1.199, 2.3.1.41
   CO(2) + 3-Oxostearoyl-[acp] + holo-[acyl-carrier protein] <-> carboxyacetyl-[acyl-carrier protein] + palmitoyl-[acyl-carrier protein]  (intracellular)
   Genes: Bpro_3645

5. Hexadecanoyl-[acyl-carrier protein:malonyl-CoA C-acyltransferase(decarboxylating, oxoacyl- and enoyl-reducing and thioester-hydrolysing), EC 1.3.1.10, 2.3.1.85
   H(+) + trans-Hexadec-2-enoyl-[acp] + NADPH <-> NADP(+) + palmitoyl-[acyl-carrier protein]  (intracellular)
   Genes: Bpro_2419

6. R07763, EC 1.1.1.100
   H(+) + 3-Oxostearoyl-[acp] + NADPH <-> 3-Hydroxyoctadecanoyl-[acp] + NADP(+)  (intracellular)
   Genes: Bpro_0092 or Bpro_1491 or Bpro_2289 or Bpro_3307 or Bpro_3647 or Bpro_3876 or Bpro_3960 or Bpro_4767

7. R07764, EC 4.2.1.134
   H2O + (2E)-Octadecenoyl-[acp] <-> 3-Hydroxyoctadecanoyl-[acp]  (intracellular)
   Genes: Bpro_2684

8. (3R)-3-Hydroxypalmitoyl-[acyl-carrier-protein]:NADP+ oxidoreductase, EC 1.1.1.100, 2.3.1.85, 2.3.1.86
   H(+) + 3-oxopalmitoyl-[acyl-carrier protein] + NADPH <-> (3R)-3-Hydroxypalmitoyl-[acyl-carrier protein] + NADP(+)  (intracellular)
   Genes: Bpro_0092 or Bpro_1491 or Bpro_2289 or Bpro_3307 or Bpro_3647 or Bpro_3876 or Bpro_3960 or Bpro_4767

9. (3R)-3-Hydroxypalmitoyl-[acyl-carrier-protein] hydro-lyase, EC 2.3.1.85, 2.3.1.86, 4.2.1.59, 4.2.1.61
   H2O + trans-Hexadec-2-enoyl-[acp] <-> (3R)-3-Hydroxypalmitoyl-[acyl-carrier protein]  (intracellular)
   Genes: Bpro_2684

10. (3R)-3-Hydroxytetradecanoyl-[acyl-carrier-protein]:NADP+ oxidoreductase, EC 1.1.1.100, 2.3.1.85, 2.3.1.86
   H(+) + 3-Oxotetradecanoyl-[acp] + NADPH <-> (3R)-3-Hydroxytetradecanoyl-[acyl-carrier protein] + NADP(+)  (intracellular)
   Genes: Bpro_0092 or Bpro_1491 or Bpro_2289 or Bpro_3307 or Bpro_3647 or Bpro_3876 or Bpro_3960 or Bpro_4767

11. (3R)-3-Hydroxypalmitoyl-[acyl-carrier-protein] hydro-lyase, EC 2.3.1.85, 2.3.1.86, 4.2.1.59, 4.2.1.61
   H2O + trans-Tetradec-2-enoyl-[acp] <-> (3R)-3-Hydroxytetradecanoyl-[acyl-carrier protein]  (intracellular)
   Genes: Bpro_2684

12. (3R)-3-Hydroxydodecanoyl-[acyl-carrier-protein]:NADP+ oxidoreductase, EC 1.1.1.100, 2.3.1.85, 2.3.1.86
   H(+) + 3-Oxododecanoyl-[acp] + NADPH <-> (R)-3-Hydroxydodecanoyl-[acp] + NADP(+)  (intracellular)
   Genes: Bpro_0092 or Bpro_1491 or Bpro_2289 or Bpro_3307 or Bpro_3647 or Bpro_3876 or Bpro_3960 or Bpro_4767

13. (3R)-3-Hydroxybutanoyl-[acyl-carrier-protein] hydro-lyase, EC 2.3.1.85, 2.3.1.86, 4.2.1.58, 4.2.1.59, 4.2.1.60, 4.2.1.61
   H2O + trans-Dodec-2-enoyl-[acp] <-> (R)-3-Hydroxydodecanoyl-[acp]  (intracellular)
   Genes: Bpro_2684

14. (3R)-3-Hydroxydecanoyl-[acyl-carrier-protein]:NADP+ oxidoreductase, EC 1.1.1.100, 2.3.1.85, 2.3.1.86
   H(+) + 3-Oxodecanoyl-[acp] + NADPH <-> (3R)-3-Hydroxydecanoyl-[acyl-carrier protein] + NADP(+)  (intracellular)
   Genes: Bpro_0092 or Bpro_1491 or Bpro_2289 or Bpro_3307 or Bpro_3647 or Bpro_3876 or Bpro_3960 or Bpro_4767

15. (3R)-3-Hydroxybutanoyl-[acyl-carrier-protein] hydro-lyase, EC 2.3.1.85, 2.3.1.86, 4.2.1.58, 4.2.1.59, 4.2.1.60, 4.2.1.61
   H2O + trans-Dec-2-enoyl-[acp] <-> (3R)-3-Hydroxydecanoyl-[acyl-carrier protein]  (intracellular)
   Genes: Bpro_2684

16. (3R)-3-Hydroxyoctanoyl-[acyl-carrier-protein]:NADP+ oxidoreductase, EC 1.1.1.100, 2.3.1.85, 2.3.1.86
   H(+) + 3-Oxooctanoyl-[acp] + NADPH <-> (3R)-3-Hydroxyoctanoyl-[acyl-carrier protein] + NADP(+)  (intracellular)
   Genes: Bpro_0092 or Bpro_1491 or Bpro_2289 or Bpro_3307 or Bpro_3647 or Bpro_3876 or Bpro_3960 or Bpro_4767

17. (3R)-3-Hydroxybutanoyl-[acyl-carrier-protein] hydro-lyase, EC 2.3.1.85, 2.3.1.86, 4.2.1.58, 4.2.1.59, 4.2.1.61
   H2O + trans-Oct-2-enoyl-[acp] <-> (3R)-3-Hydroxyoctanoyl-[acyl-carrier protein]  (intracellular)
   Genes: Bpro_2684

18. (3R)-3-Hydroxyhexanoyl-[acyl-carrier-protein]:NADP+ oxidoreductase, EC 1.1.1.100, 2.3.1.85, 2.3.1.86
   H(+) + 3-Oxohexanoyl-[acp] + NADPH <-> (R)-3-Hydroxyhexanoyl-[acp] + NADP(+)  (intracellular)
   Genes: Bpro_0092 or Bpro_1491 or Bpro_2289 or Bpro_3307 or Bpro_3647 or Bpro_3876 or Bpro_3960 or Bpro_4767

19. (3R)-3-Hydroxybutanoyl-[acyl-carrier-protein] hydro-lyase, EC 2.3.1.85, 2.3.1.86, 4.2.1.58, 4.2.1.59
   H2O + trans-Hex-2-enoyl-[acp] <-> (R)-3-Hydroxyhexanoyl-[acp]  (intracellular)
   Genes: Bpro_2684

20. (3R)-3-Hydroxybutanoyl-[acyl-carrier protein]:NADP+ oxidoreductase, EC 1.1.1.100, 2.3.1.85, 2.3.1.86
   H(+) + acetoacetyl-[acyl-carrier protein] + NADPH <-> NADP(+) + (3R)-3-Hydroxybutanoyl-[acyl-carrier protein]  (intracellular)
   Genes: Bpro_0092 or Bpro_1491 or Bpro_2289 or Bpro_3307 or Bpro_3647 or Bpro_3876 or Bpro_3960 or Bpro_4767

21. (3R)-3-Hydroxybutanoyl-[acyl-carrier-protein] hydro-lyase, EC 4.2.1.58, 4.2.1.59
   H2O + But-2-enoyl-[acyl-carrier protein] <-> (3R)-3-Hydroxybutanoyl-[acyl-carrier protein]  (intracellular)
   Genes: Bpro_2684

22. Tetradecanoyl-[acyl-carrier protein]:malonyl-CoA C-acyltransferase(decarboxylating, oxoacyl- and enoyl-reducing and thioester-hydrolysing), EC 1.3.1.10, 2.3.1.85
   H(+) + trans-Tetradec-2-enoyl-[acp] + NADPH <-> NADP(+) + myristoyl-[acyl-carrier protein]  (intracellular)
   Genes: Bpro_2419

23. Tetradecanoyl-[acyl-carrier protein]:malonyl-[acyl-carrier-protein] C-acyltransferase (decarboxylating), EC 2.3.1.179, 2.3.1.180, 2.3.1.41, 2.3.1.85, 2.3.1.86
   CO(2) + 3-oxopalmitoyl-[acyl-carrier protein] + holo-[acyl-carrier protein] <-> carboxyacetyl-[acyl-carrier protein] + myristoyl-[acyl-carrier protein]  (intracellular)
   Genes: Bpro_3645

24. Acyl-[acyl-carrier-protein]:malonyl-[acyl-carrier-protein] C-acyltransferase (decarboxylating), EC 2.3.1.179, 2.3.1.180, 2.3.1.41, 2.3.1.85, 2.3.1.86
   acetyl-[acyl-carrier protein] + carboxyacetyl-[acyl-carrier protein] <-> acetoacetyl-[acyl-carrier protein] + CO(2) + holo-[acyl-carrier protein]  (intracellular)
   Genes: Bpro_3650 or Bpro_3645

25. acetyl-CoA:[acyl-carrier-protein] S-acetyltransferase, EC 2.3.1.179, 2.3.1.180, 2.3.1.38, 2.3.1.41, 2.3.1.85, 2.3.1.86
   CoA + acetyl-[acyl-carrier protein] <-> acetyl-CoA(4-) + holo-[acyl-carrier protein]  (intracellular)
   Genes: Bpro_3650

26. dodecanoyl-[acyl-carrier-protein]:malonyl-[acyl-carrier-protein] C-acyltransferase (decarboxylating), EC 2.3.1.179, 2.3.1.180, 2.3.1.41, 2.3.1.85, 2.3.1.86
   CO(2) + 3-Oxotetradecanoyl-[acp] + holo-[acyl-carrier protein] <-> carboxyacetyl-[acyl-carrier protein] + a dodecanoyl-[acp]  (intracellular)
   Genes: Bpro_3645

27. Dodecanoyl-[acyl-carrier protein]:malonyl-CoA C-acyltransferase(decarboxylating, oxoacyl- and enoyl-reducing), EC 1.3.1.9, 2.3.1.86
   H(+) + NADH(2-) + trans-Dodec-2-enoyl-[acp] <-> a dodecanoyl-[acp] + NAD(+)  (intracellular)
   Genes: Bpro_2419

28. Dodecanoyl-[acyl-carrier protein]: malonyl-CoA C-acyltransferase(decarboxylating, oxoacyl- and enoyl-reducing and thioester-hydrolysing), EC 1.3.1.10, 2.3.1.85
   H(+) + trans-Dodec-2-enoyl-[acp] + NADPH <-> NADP(+) + a dodecanoyl-[acp]  (intracellular)
   Genes: Bpro_2419

29. Dodecanoyl-[acyl-carrier-protein] hydrolase, EC 3.1.2.14, 3.1.2.21
   H2O + a dodecanoyl-[acp] <-> H(+) + laurate + holo-[acyl-carrier protein]  (intracellular)

30. Decanoyl-[acyl-carrier protein]:malonyl-[acyl-carrier-protein] C-acyltransferase (decarboxylating), EC 2.3.1.179, 2.3.1.180, 2.3.1.41, 2.3.1.85, 2.3.1.86
   CO(2) + 3-Oxododecanoyl-[acp] + holo-[acyl-carrier protein] <-> decanoyl-[acyl-carrier protein] + carboxyacetyl-[acyl-carrier protein]  (intracellular)
   Genes: Bpro_3645

31. Decanoyl-[acyl-carrier protein]:malonyl-CoA C-acyltransferase(decarboxylating, oxoacyl- and enoyl-reducing), EC 1.3.1.9, 2.3.1.86
   H(+) + NADH(2-) + trans-Dec-2-enoyl-[acp] <-> decanoyl-[acyl-carrier protein] + NAD(+)  (intracellular)
   Genes: Bpro_2419

32. Decanoyl-[acyl-carrier protein]:malonyl-CoA C-acyltransferase(decarboxylating, oxoacyl- and enoyl-reducing and thioester-hydrolysing), EC 1.3.1.10, 2.3.1.85
   H(+) + trans-Dec-2-enoyl-[acp] + NADPH <-> decanoyl-[acyl-carrier protein] + NADP(+)  (intracellular)
   Genes: Bpro_2419

33. Octanoyl-[acyl-carrier protein]:malonyl-CoA C-acyltransferase(decarboxylating, oxoacyl- and enoyl-reducing and thioester-hydrolysing), EC 1.3.1.10, 2.3.1.85
   H(+) + trans-Oct-2-enoyl-[acp] + NADPH <-> NADP(+) + octanoyl-[acyl-carrier protein]  (intracellular)
   Genes: Bpro_2419

34. Hexanoyl-[acyl-carrier protein]:oxoacyl- and enoyl-reducing and thioester-hydrolysing), EC 1.3.1.10, 2.3.1.85
   H(+) + trans-Hex-2-enoyl-[acp] + NADPH <-> Hexanoyl-[acp] + NADP(+)  (intracellular)
   Genes: Bpro_2419

35. hexanoyl-[acyl-carrier protein]:malonyl-[acyl-carrier-protein] C-acyltransferase (decarboxylating), EC 2.3.1.179, 2.3.1.180, 2.3.1.41, 2.3.1.85, 2.3.1.86
   CO(2) + 3-Oxooctanoyl-[acp] + holo-[acyl-carrier protein] <-> carboxyacetyl-[acyl-carrier protein] + Hexanoyl-[acp]  (intracellular)
   Genes: Bpro_3645

36. Hexanoyl-[acyl-carrier protein]:malonyl-CoA C-acyltransferase(decarboxylating, oxoacyl- and enoyl-reducing), EC 1.3.1.9, 2.3.1.86
   H(+) + NADH(2-) + trans-Hex-2-enoyl-[acp] <-> Hexanoyl-[acp] + NAD(+)  (intracellular)
   Genes: Bpro_2419

37. Tetradecanoyl-[acyl-carrier protein]:malonyl-CoA C-acyltransferase(decarboxylating, oxoacyl- and enoyl-reducing), EC 1.3.1.9, 2.3.1.86
   H(+) + NADH(2-) + trans-Tetradec-2-enoyl-[acp] <-> myristoyl-[acyl-carrier protein] + NAD(+)  (intracellular)
   Genes: Bpro_2419

38. Octanoyl-[acyl-carrier protein]:malonyl-CoA C-acyltransferase(decarboxylating, oxoacyl- and enoyl-reducing), EC 1.3.1.9, 2.3.1.86
   H(+) + NADH(2-) + trans-Oct-2-enoyl-[acp] <-> NAD(+) + octanoyl-[acyl-carrier protein]  (intracellular)
   Genes: Bpro_2419

39. Butyryl-[acyl-carrier protein]:malonyl-CoA C-acyltransferase(decarboxylating, oxoacyl- and enoyl-reducing), EC 1.3.1.9, 2.3.1.86
   H(+) + NADH(2-) + But-2-enoyl-[acyl-carrier protein] <-> Butyryl-[acp] + NAD(+)  (intracellular)
   Genes: Bpro_2419

40. butyryl-[acyl-carrier protein]:malonyl-[acyl-carrier-protein] C-acyltransferase (decarboxylating), EC 2.3.1.179, 2.3.1.180, 2.3.1.41, 2.3.1.85, 2.3.1.86
   CO(2) + 3-Oxohexanoyl-[acp] + holo-[acyl-carrier protein] <-> carboxyacetyl-[acyl-carrier protein] + Butyryl-[acp]  (intracellular)
   Genes: Bpro_3645

41. Butyryl-[acyl-carrier protein]:malonyl-CoA C-acyltransferase(decarboxylating, oxoacyl- and enoyl-reducing and thioester-hydrolysing), EC 1.3.1.10
   H(+) + But-2-enoyl-[acyl-carrier protein] + NADPH <-> Butyryl-[acp] + NADP(+)  (intracellular)
   Genes: Bpro_2419

42. Octanoyl-[acyl-carrier protein]:malonyl-[acyl-carrier-protein] C-acyltransferase (decarboxylating), EC 2.3.1.179, 2.3.1.180, 2.3.1.41, 2.3.1.85, 2.3.1.86
   CO(2) + 3-Oxodecanoyl-[acp] + holo-[acyl-carrier protein] <-> carboxyacetyl-[acyl-carrier protein] + octanoyl-[acyl-carrier protein]  (intracellular)
   Genes: Bpro_3645

43. Malonyl-CoA:[acyl-carrier-protein] S-malonyltransferase, EC 2.3.1.0, 2.3.1.39, 2.3.1.85, 2.3.1.86
   CoA + carboxyacetyl-[acyl-carrier protein] <-> malonyl-CoA(5-) + holo-[acyl-carrier protein]  (intracellular)
   Genes: Bpro_3648

44. Acetyl-CoA:carbon-dioxide ligase (ADP-forming), EC 6.4.1.2
   H(+) + malonyl-CoA(5-) + ADP + phosphate <-> acetyl-CoA(4-) + ATP + bicarbonate  (intracellular)
   Genes: Bpro_1099 or Bpro_1100 or Bpro_2863 or Bpro_3618

45. Palmitate:CoA ligase (AMP-forming), EC 6.2.1.12, 6.2.1.3
   diphosphate(3-) + AMP + palmitoyl-CoA <-> palmitate + CoA + ATP  (intracellular)
   Genes: Bpro_0604 or Bpro_3837 or Bpro_4543

Genes: Bpro_2419, Bpro_2684, Bpro_3645, Bpro_0092, Bpro_1491, Bpro_2289, Bpro_3307, Bpro_3647, Bpro_3876, Bpro_3960, Bpro_4767, Bpro_3650, Bpro_3648, Bpro_0604, Bpro_3837, Bpro_4543, Bpro_1099, Bpro_1100, Bpro_2863, Bpro_3618, Bpro_3804, Bpro_5325, Bpro_5328